Organism: Escherichia coli K-12 MG1655
Source: ECMDB

## Reactions of these enzymes among the pathway's metabolites
1. Dihydroxyacetone phosphate + Hydrogen Ion + NADPH => NADP + Glycerol 3-phosphate; enzyme: Glycerol-3-phosphate dehydrogenase [NAD(P)+] (gpsA)
2. DG(19:1(9Z)/18:1(9Z)/0:0) + Hydrogen Ion + Cytidine triphosphate => Pyrophosphate + CDP-DG(19:1(9Z)/18:1(9Z)); enzyme: Phosphatidate cytidylyltransferase (cdsA)
3. CDP-DG(19:1(9Z)/18:1(9Z)) + Glycerol 3-phosphate => Hydrogen Ion + Cytidine monophosphate + PGP(18:1(9Z)/18:1(9Z)); enzyme: CDP-diacylglycerol--glycerol-3-phosphate 3-phosphatidyltransferase (pgsA)
4. CDP-DG(19:1(9Z)/18:1(9Z)) + Glycerol 3-phosphate => PGP(16:0/16:0) + Cytidine monophosphate + Hydrogen Ion; enzyme: CDP-diacylglycerol--glycerol-3-phosphate 3-phosphatidyltransferase (pgsA)
5. CDP-DG(19:1(9Z)/18:1(9Z)) + L-Serine => PS(17:0/16:0) + Cytidine monophosphate + Hydrogen Ion; enzyme: CDP-diacylglycerol--serine O-phosphatidyltransferase (pssA)

## Proteins
1-acyl-sn-glycerol-3-phosphate acyltransferase (plsC, b3018, P26647); Acyl carrier protein (acpP, b1094, P0A6A8); CDP-diacylglycerol--glycerol-3-phosphate 3-phosphatidyltransferase (pgsA, b1912, P0ABF8); CDP-diacylglycerol--serine O-phosphatidyltransferase (pssA, b2585, P23830); Cardiolipin synthase C (clsC, b1046, P75919); Glycerol-3-phosphate acyltransferase (plsB, b4041, P0A7A7); Glycerol-3-phosphate dehydrogenase [NAD(P)+] (gpsA, b3608, P0A6S7); Phosphatidate cytidylyltransferase (cdsA, b0175, P0ABG1); Phosphatidylglycerophosphatase A (pgpA, b0418, P18200); Phosphatidylglycerophosphatase B (pgpB, b1278, P0A924); Phosphatidylserine decarboxylase proenzyme (psd, b4160, P0A8K1)

## Metabolites
CDP-DG(19:1(9Z)/18:1(9Z)); CL(17:0cycw7c/15:0cyclo/17:0cycw7c/15:0cyclo); Carbon dioxide; Coenzyme A; Cytidine monophosphate; Cytidine triphosphate; DG(19:1(9Z)/18:1(9Z)/0:0); Dihydroxyacetone phosphate; Ethanolamine; Glycerol 3-phosphate; Hydrogen ion; L-Serine; LPA(18:1(9Z)/0:0); NADP; NADPH; Octadecenoyl-CoA (N-C18:1CoA); PE(15:0/17:0cycw7c); PG(15:0/17:0cycw7c); PGP(16:0/16:0); PGP(18:1(9Z)/18:1(9Z)); PS(17:0/16:0); PS(19:iso/18:1(9Z)); Phosphate; Pyrophosphate; Stearoyl-CoA; Water

Pathway: phospholipid biosynthesis CL(17:0cycw7c/15:0cyclo/17:0cycw7c/15:0cyclo) (PW001655)